Peptide metabolism in Streptococcus pneumoniae 7879 04
Subsystem of AGORA2 Streptococcus pneumoniae 7879 04, a genome-scale metabolic model of Streptococcus pneumoniae 7879 04, version 2.01. It holds 18 reactions and 2 genes.

reaction | equation | compartment | EC | gene rule | PMID
ALAASP1c: Hydrolysis of L-alanyl-L-aspartate | L-alanyl-L-aspartate + H2O ⇌ L-alanine + L-aspartate | cytosol | 3.4.11.23 | CN42_RS08625 or CN42_RS04595 | -
ALAGLN1c: Hydrolysis of L-alanyl-L-glutamine | L-alanyl-L-glutamine + H2O ⇌ L-alanine + L-glutamine | cytosol | 3.4.11.23 | CN42_RS08625 or CN42_RS04595 | -
ALAGLU1c: Hydrolysis of L-alanyl-L-glutamate | L-alanyl-L-glutamate + H2O ⇌ L-alanine + L-glutamate | cytosol | 3.4.11.23 | CN42_RS08625 or CN42_RS04595 | -
ALAGLY1c: Hydrolysis of L-alanylglycine | L-alanylglycine + H2O ⇌ L-alanine + Glycine | cytosol | 3.4.11.23 | CN42_RS08625 or CN42_RS04595 | -
ALAHIS1c: Hydrolysis of L-alanyl-L-histidine | L-alanyl-L-histidine + H2O ⇌ L-alanine + L-histidine | cytosol | 3.4.11.23 | CN42_RS08625 or CN42_RS04595 | -
ALALEU1c: Hydrolysis of L-alanyl-L-leucine | L-alanyl-L-leucine + H2O ⇌ L-alanine + L-leucine | cytosol | 3.4.11.23 | CN42_RS08625 or CN42_RS04595 | -
ALATHR1c: Hydrolysis of L-alanyl-L-threonine | L-alanyl-L-threonine + H2O ⇌ L-alanine + L-threonine | cytosol | 3.4.11.23 | CN42_RS08625 or CN42_RS04595 | -
METALA1c: Hydrolysis of L-methionyl-L-alanine | H2O + L-methionyl-L-alanine ⇌ L-alanine + L-methionine | cytosol | 3.4.11.23 | CN42_RS08625 or CN42_RS04595 | -
GLYMET1c: Hydrolysis of Glycyl-L-methionine | Glycyl-L-methionine + H2O ⇌ Glycine + L-methionine | cytosol | 3.4.11.23 | CN42_RS08625 or CN42_RS04595 | -
GLYASN1c: Hydrolysis of Glycyl-L-asparagine | Glycyl-L-asparagine + H2O ⇌ L-asparagine + Glycine | cytosol | 3.4.11.23 | CN42_RS08625 or CN42_RS04595 | -
GLYASP1c: Hydrolysis of Glycyl-L-aspartate | Glycyl-L-aspartate + H2O ⇌ L-aspartate + Glycine | cytosol | 3.4.11.23 | CN42_RS08625 or CN42_RS04595 | -
GLYGLN1c: Hydrolysis of Glycyl-L-glutamine | Glycyl-L-glutamine + H2O ⇌ L-glutamine + Glycine | cytosol | 3.4.11.23 | CN42_RS08625 or CN42_RS04595 | -
GLYGLU1c: Hydrolysis of Glycyl-L-glutamate | Glycyl-L-glutamate + H2O ⇌ L-glutamate + Glycine | cytosol | 3.4.11.23 | CN42_RS08625 or CN42_RS04595 | -
GLYLEUHYDROc: Hydrolysis of Glycylleucine | Glycylleucine + H2O ⇌ Glycine + L-leucine | cytosol | 3.4.11.2 | CN42_RS08625 or CN42_RS04595 | -
GLYPHEHYc: Hydrolysis of Glycylphenylalanine | Glycylphenylalanine + H2O ⇌ Glycine + L-phenylalanine | cytosol | 3.4.11.2 | CN42_RS08625 or CN42_RS04595 | -
GLYPROPRO1c: Hydrolysis of Prolylglycine | Glycylproline + H2O ⇌ Glycine + L-proline | cytosol | 3.4.13.18 | CN42_RS08625 or CN42_RS04595 | -
GLYTYR1c: Hydrolysis of Glycyl-L-tyrosine | Glycyl-L-tyrosine + H2O ⇌ Glycine + L-tyrosine | cytosol | 3.4.11.23 | CN42_RS08625 or CN42_RS04595 | -
AMPTASEGC: Gly-Cys aminopeptidase | Gly-Cys + H2O → L-cysteine + Glycine | cytosol | - | CN42_RS08625 or CN42_RS04595 | -

Genes: CN42_RS08625, CN42_RS04595